119857.297 (emmamglass/PATHGENN): Citrate cycle (TCA cycle)
Organism: Francisella tularensis subsp. holarctica
12 reactions and 14 genes.
The model file names no subsystems; reactions are grouped by the subsystem or pathway that their identifiers have in BiGG, VMH, KEGG or MetaCyc, so a group may be only a fragment of its pathway.
Identifiers like ftl:FTL_1554 are KEGG genes, often of other species, which seem to stand in for this genome's matching genes.

reaction | equation | compartment | EC | gene rule | PMID
Succinate Thiokinase | ATP + CoA + Succinate ⇌ ADP + Phosphate + Succinyl-CoA | cytosol | 6.2.1.5 | ftl:FTL_1554 or fth:FTH_1504 | -
2-oxoacid dehydrogenase family protein | Succinyl-CoA + Dihydrolipoamide-E ⇌ S-Succinyldihydrolipoamide-E + CoA | cytosol | 2.3.1.61 | ftu:FTT_0077 | -
2-oxoglutarate dehydrogenase E1 component, putative / oxoglutarate decarboxylase, putative / alpha-ketoglutaric dehydrogenase, putative | 3-Carboxy-1-hydroxypropyl-ThPP + Enzyme N6-(lipoyl)lysine ⇌ S-Succinyldihydrolipoamide-E + TPP | cytosol | 1.2.4.2 | fth:FTH_1720 | -
2-Oxoglutarate Dehydrogenase E1 Component, Putative / Oxoglutarate Decarboxylase, Putative / Alpha-Ketoglutaric Dehydrogenase, Putative | 2-Oxoglutarate + TPP + H+ → 3-Carboxy-1-hydroxypropyl-ThPP + CO2 | cytosol | 1.2.4.2 | fth:FTH_1720 | -
Complex_II | Q + Succinate ⇌ Fumarate + QH2 | cytosol | 1.3.5.1 | ftl:FTL_1787 or ftl:FTL_1785 or ftu:FTT_0072 or ftl:FTL_1786 | -
Fumarate Hydratase | L-Malate ⇌ H2O + Fumarate | cytosol | 4.2.1.2 | ftl:FTL_0525 or ftl:FTL_0217 | -
Malate Dehydrogenase (Nad) | NAD + L-Malate ⇌ Oxaloacetate + NADH + H+ | cytosol | 1.1.1.299, 1.1.1.37 | ftl:FTL_0987 | -
Citrate Synthase | H2O + Acetyl-CoA + Oxaloacetate → CoA + H+ + Citrate | cytosol | 2.3.3.1, 2.3.3.16, 2.3.3.3 | ftq:RO31_0076 | -
Aconitate Hydratase | Citrate ⇌ H2O + cis-Aconitate | cytosol | 4.2.1.3, 4.2.1.4 | ftl:FTL_1772 | -
Aconitate Hydratase, Cytoplasmic, Putative / Citrate Hydro-Lyase/Aconitase, Putative | cis-Aconitate + H2O ⇌ Isocitrate | cytosol | 4.2.1.3 | ftl:FTL_1772 | -
Isocitrate:Nadp+ Oxidoreductase | Isocitrate + NADP ⇌ NADPH + H+ + Oxalosuccinate | cytosol | 1.1.1.42 | ftl:FTL_0588 | -
IDH (ambiguous) | Oxalosuccinate + H+ → 2-Oxoglutarate + CO2 | cytosol | 1.1.1.42, 4.1.1.- | ftl:FTL_0588 | -